Glycerophospholipid Metabolism in an organism or community that the file does not name
Subsystem of Model Exported from COBRA Toolbox (LucaKristinas/msc-thesis-metabolism-to-ecology), a genome-scale metabolic model of an organism or community that the file does not name. It holds 16 reactions and 7 genes.

1. Glycerophosphodiester phosphodiesterase (Glycerophosphocholine) (GPDDA1), EC 3.1.4.46
   H2O + sn-Glycero-3-phosphocholine -> H+ + Glycerol 3-phosphate + Choline  (cytosol)
   Genes: I3242_09280

2. glycerol-3-phosphate dehydrogenase (NADP) (G3PD2), EC 1.1.1.94
   NADP+ + Glycerol 3-phosphate -> H+ + NADPH + Dihydroxyacetone phosphate  (cytosol)
   Genes: I3242_01385 Closed in the default model.

3. glycerol-3-phosphate dehydrogenase (NAD) (G3PD1), EC 1.1.1.94
   NAD+ + Glycerol 3-phosphate <-> H+ + NADH + Dihydroxyacetone phosphate  (cytosol)
   Genes: I3242_01385

4. glycerol-3-phosphate O-acyltransferase (G3POA_BIF), EC 2.3.1.15
   Glycerol 3-phosphate + 0.0281 Myristoyl-ACP (n-C14:0ACP) + 0.2134 Palmitoyl-ACP (n-C16:0ACP) + 0.0488 cis-hexadec-9-enoyl-[acyl-carrier protein] (n-C16:1) + 0.2574 Octadecanoyl-ACP (n-C18:0ACP) + 0.3936 cis-octadec-11-enoyl-[acyl-carrier protein] (n-C18:1) + 0.0183 Octadecynoyl-ACP (n-C18:2ACP) + 0.0091 Fatty acid-ACP (Iso-C14:0ACP) + 0.0311 Cyclopropane (19:0) fatty acid -> acyl carrier protein + 1-Acyl-sn-glycerol 3-phosphate (BIF-specific)  (cytosol)

5. 1-acylglycerol-3-phosphate O-acyltransferase (AGPATr_BIF), EC 2.3.1.51
   0.0281 Myristoyl-ACP (n-C14:0ACP) + 0.2134 Palmitoyl-ACP (n-C16:0ACP) + 0.0488 cis-hexadec-9-enoyl-[acyl-carrier protein] (n-C16:1) + 0.2574 Octadecanoyl-ACP (n-C18:0ACP) + 0.3936 cis-octadec-11-enoyl-[acyl-carrier protein] (n-C18:1) + 0.0183 Octadecynoyl-ACP (n-C18:2ACP) + 0.0091 Fatty acid-ACP (Iso-C14:0ACP) + 0.0311 Cyclopropane (19:0) fatty acid + 1-Acyl-sn-glycerol 3-phosphate (BIF-specific) -> acyl carrier protein + 1,2-diacyl-sn-glycerol 3-phosphate (BIF-specific)  (cytosol)
   Genes: I3242_06175 or I3242_01380

6. phosphatidic acid phosphatase (PAP_CS), EC 3.1.3.4
   H2O + 1,2-diacyl-sn-glycerol 3-phosphate (BIF-specific) -> Phosphate + 1,2-Diacylglycerol (BIF-specific)  (cytosol)

7. UDP-galactosyltransferase (UGALT_BIF)
   UDPgalactose + 1,2-Diacylglycerol (BIF-specific) -> H+ + UDP + galactosyl-1,2-diacylglycerol (BIF-specific)  (cytosol)

8. cpd15 synthase (BIF-specific) (CPD15S_BIF)
   phosphatidylglycerol (BIF-specific) + galactosyl-1,2-diacylglycerol (BIF-specific) -> 1,2-Diacylglycerol (BIF-specific) + Compound 15 (BIF-specific glycophospholipid)  (cytosol)

9. cpd15 lyase (BIF-specific) (CPD15L_BIF)
   H2O + acyl carrier protein + Compound 15 (BIF-specific glycophospholipid) -> H+ + 0.0281 Myristoyl-ACP (n-C14:0ACP) + 0.2134 Palmitoyl-ACP (n-C16:0ACP) + 0.0488 cis-hexadec-9-enoyl-[acyl-carrier protein] (n-C16:1) + 0.2574 Octadecanoyl-ACP (n-C18:0ACP) + 0.3936 cis-octadec-11-enoyl-[acyl-carrier protein] (n-C18:1) + 0.0183 Octadecynoyl-ACP (n-C18:2ACP) + 0.0091 Fatty acid-ACP (Iso-C14:0ACP) + 0.0311 Cyclopropane (19:0) fatty acid + Compound 17 (BIF-specific glycophospholipid)  (cytosol)

10. Lipoteichoic acid synthesis (BIF-specific) (LPAS_BIF)
   17 UDPglucose + 17 UDPgalactose + 13 Glycerol 3-phosphate + 0.372 Myristoyl-ACP (n-C14:0ACP) + 1.28 Palmitoyl-ACP (n-C16:0ACP) + 0.384 Octadecanoyl-ACP (n-C18:0ACP) + 1.6 cis-octadec-11-enoyl-[acyl-carrier protein] (n-C18:1) -> 34 H+ + Lipoteichoic acid (Bifido-specific)  (cytosol)

11. phosphatidate cytidylyltransferase (PHCYT_BIF), EC 2.7.7.41
   H+ + 1,2-diacyl-sn-glycerol 3-phosphate (BIF-specific) + CTP -> Diphosphate + CDPdiacylglycerol (BIF-specific)  (cytosol)
   Genes: I3242_05905

12. CDP-diacylglycerolsn:glycerol-3-phosphate 3-phosphatidyltransferase (CDGPT_BIF), EC 2.7.8.5
   Glycerol 3-phosphate + CDPdiacylglycerol (BIF-specific) -> H+ + CMP + Phosphatidylglycerophosphate (BIF-specific)  (cytosol)
   Genes: I3242_04475 or I3242_06240

13. Phosphatidylglycerophosphate phosphohydrolase (PGPPH_BIF), EC 3.1.3.27
   H2O + Phosphatidylglycerophosphate (BIF-specific) -> Phosphate + phosphatidylglycerol (BIF-specific)  (cytosol)

14. cardiolipin synthase (CLPNS2_BIF), EC 2.7.8.-
   2 phosphatidylglycerol (BIF-specific) -> Glycerol + cardiolipin (BIF-specific)  (cytosol)

15. glycerol-3-phosphate cytidylyltransferase (G3PCT), EC 2.7.7.39
   H+ + Glycerol 3-phosphate + CTP -> Diphosphate + CDPglycerol  (cytosol)

16. Glycerophosphodiester phosphodiesterase (Glycerophosphoethanolamine) (GPDDA2), EC 3.1.4.46
   H2O + sn-Glycero-3-phosphoethanolamine -> H+ + Glycerol 3-phosphate + Ethanolamine  (cytosol)
   Genes: I3242_09280